Path2Models BMID000000140321: Folate biosynthesis
Organism: Marinithermus hydrothermalis (strain DSM 14884 / JCM 11576 / T1)
22 reactions and 21 genes.
The model assigns no subsystems; reactions are grouped by the KEGG pathway of their KEGG reaction, so a group may be only a fragment of its pathway. Arrows are two-way because the pipeline did not curate directions.

1. 7,8-dihydropteroate:L-glutamate ligase (ADP-forming), EC 6.3.2.12, 6.3.2.17
   H(+) + dihydrofolate(2-) + ADP + phosphate <-> ATP + L-glutamate + 7,8-dihydropteroate  (intracellular)
   Genes: Marky_0288 or Marky_1009 or MetaCyc_GHEE_299_MONOMER or MetaCyc_GHEE_1037_MONOMER

2. 2-amino-4-hydroxy-6-hydroxymethyl-7,8-dihydropteridine-diphosphate:4-aminobenzoate 2-amino-4-hydroxydihydropteridine-6-methenyltransferase, EC 2.5.1.15
   2-Amino-4-hydroxy-6-hydroxymethyl-7,8-dihydropteridine diphosphate + 4-aminobenzoate <-> diphosphate(3-) + 7,8-dihydropteroate  (intracellular)
   Genes: Marky_0292 or MetaCyc_GHEE_303_MONOMER

3. 2-amino-4-hydroxy-6-hydroxymethyl-7,8-dihydropteridine:4-aminobenzoate 2-amino-4-hydroxydihydropteridine-6-methenyltransferase, EC 2.5.1.15
   H2O + 7,8-dihydropteroate <-> 4-aminobenzoate + 2-amino-6-(hydroxymethyl)-7,8-dihydropteridin-4-ol  (intracellular)
   Genes: Marky_0292

4. ATP:2-amino-4-hydroxy-6-hydroxymethyl-7,8-dihydropteridine 6'-pyrophosphotransferase, EC 2.7.6.3
   H(+) + 2-Amino-4-hydroxy-6-hydroxymethyl-7,8-dihydropteridine diphosphate + AMP <-> ATP + 2-amino-6-(hydroxymethyl)-7,8-dihydropteridin-4-ol  (intracellular)
   Genes: Marky_0290 or MetaCyc_GHEE_301_MONOMER

5. 2-amino-4-hydroxy-6-(D-erythro-1,2,3-trihydroxypropyl)-7,8-dihydropteridine glycolaldehyde-lyase, EC 4.1.2.25
   7,8-dihydroneopterin <-> glycolaldehyde + 2-amino-6-(hydroxymethyl)-7,8-dihydropteridin-4-ol  (intracellular)
   Genes: Marky_0291 or MetaCyc_GHEE_302_MONOMER

6. 4-amino-4-deoxychorismate pyruvate-lyase, EC 4.1.3.38
   H(+) + pyruvate + 4-aminobenzoate <-> 4-amino-4-deoxychorismate(1-)  (intracellular)
   Genes: MetaCyc_GHEE_628_MONOMER

7. chorismate:L-glutamine aminotransferase, EC 2.6.1.85
   chorismate(2-) + L-glutamine zwitterion <-> 4-amino-4-deoxychorismate(1-) + L-glutamate  (intracellular)
   Genes: MetaCyc_GHEE_1260_MONOMER

8. Tetrahydrofolyl-[Glu](n):L-glutamate gamma-ligase (ADP-forming), EC 6.3.2.17
   Tetrahydrofolyl-[Glu](n) + ATP + L-glutamate <-> Tetrahydrofolyl-[Glu](n) + ADP + phosphate  (intracellular)
   Genes: Marky_0288 or Marky_1009

9. Tetrahydrofolate:L-glutamate gamma-ligase (ADP-forming), EC 6.3.2.17
   ATP + (6S)-5,6,7,8-tetrahydrofolate + L-glutamate <-> a tetrahydrofolate-glutamate + ADP + phosphate  (intracellular)
   Genes: Marky_0288 or Marky_1009

10. GTP 8,9-lyase (cyclic pyranopterin monophosphate-forming), EC 4.1.99.18
   H2O + GTP <-> diphosphate(3-) + cyclic pyranopterin monophosphate hydrate  (intracellular)
   Genes: Marky_0066 or Marky_2161

11. R09395
   cyclic pyranopterin monophosphate hydrate + 2 a sulfur acceptor <-> Molybdopterin  (intracellular)
   Genes: Marky_0307

12. R04638, EC 3.6.1.-, 3.6.1.n4
   H2O + 7,8-dihydroneopterin 3'-triphosphate(4-) <-> H(+) + diphosphate(3-) + 7,8-dihydroneopterin 3'-phosphate(2-)  (intracellular)

13. R04621, EC 3.6.1.-
   phosphate + 7,8-dihydroneopterin <-> 7,8-dihydroneopterin 3'-phosphate(2-) + H2O  (intracellular)

14. GTP 8,9-hydrolase, EC 3.5.4.16
   H(+) + H2O + GTP <-> Formamidopyrimidine nucleoside triphosphate  (intracellular)
   Genes: Marky_0730

15. formamidopyrimidine nucleoside triphosphate amidohydrolase, EC 3.5.4.16
   H2O + Formamidopyrimidine nucleoside triphosphate <-> 2 H(+) + formate + triaminopyrimidine triphosphate  (intracellular)
   Genes: Marky_0730

16. 2,5-Diaminopyrimidine nucleoside triphosphate mutase, EC 3.5.4.16
   H(+) + triaminopyrimidine triphosphate <-> 2,5-Diamino-6-(5'-triphosphoryl-3',4'-trihydroxy-2'-oxopentyl)- amino-4-oxopyrimidine  (intracellular)
   Genes: Marky_0730

17. 2-Amino-4-hydroxy-6-(erythro-1,2,3-trihydroxypropyl) dihydropteridine triphosphate hydrolase, EC 3.5.4.16
   H(+) + H2O + 7,8-dihydroneopterin 3'-triphosphate(4-) <-> 2,5-Diamino-6-(5'-triphosphoryl-3',4'-trihydroxy-2'-oxopentyl)- amino-4-oxopyrimidine  (intracellular)
   Genes: Marky_0730

18. 7-carboxy-7-carbaguanine:ammonia ligase (ADP-forming), EC 6.3.4.20
   H(+) + H2O + 7-cyano-7-deazaguanine + ADP + phosphate <-> NH4(+) + ATP + 7-carboxy-7-deazaguanine  (intracellular)
   Genes: Marky_0656

19. 7-aminomethyl-7-carbaguanine:NADP+ oxidoreductase, EC 1.7.1.13
   3 H(+) + 7-cyano-7-deazaguanine + 2 NADPH <-> 7-ammoniomethyl-7-deazaguanine + 2 NADP(+)  (intracellular)
   Genes: Marky_0781 or MetaCyc_GHEE_808_MONOMER

20. 5,6,7,8-tetrahydrofolate:NADP+ oxidoreductase, EC 1.5.1.3
   H(+) + dihydrofolate(2-) + NADPH <-> NADP(+) + (6S)-5,6,7,8-tetrahydrofolate  (intracellular)
   Genes: MetaCyc_GHEE_2275_MONOMER

21. 2-amino-4-hydroxy-6-(erythro-1,2,3-trihydroxypropyl) dihydropteridine triphosphate lyase, EC 4.2.3.12
   H(+) + triphosphate(4-) + 6-pyruvoyl-5,6,7,8-tetrahydropterin <-> H(+) + 7,8-dihydroneopterin 3'-triphosphate(4-)  (intracellular)
   Genes: Marky_0658

22. 7,8-dihydroneopterin 3'-triphosphate acetaldehyde-lyase (6-carboxy-5,6,7,8-tetrahydropterin and triphosphate-forming), EC 4.1.2.50
   H(+) + H2O + 7,8-dihydroneopterin 3'-triphosphate(4-) <-> 2 H(+) + 6-carboxy-5,6,7,8-tetrahydropterin + triphosphate(4-) + acetaldehyde  (intracellular)
   Genes: Marky_0658